Clostridium_sp_M62 (aitorres2/Analysis-of-Metabolic-Interactions-in-a-Synthetic-Consortium-Including-Butyrogenic-Gut-Microbes): L-glutamine biosynthesis III
Organism: an organism or community that the file does not name
5 reactions and 4 genes.

1. ATP:pyruvate,phosphate phosphotransferase, EC 2.7.9.1
   Phosphate + Pyruvate + ATP → PPi + 2 H+ + AMP + Phosphoenolpyruvate  (cytosol)
   Genes: contig_29_136550_133983

2. L-Glutamate:ammonia ligase (ADP-forming), EC 6.3.1.2
   NH3 + ATP + L-Glutamate → Phosphate + H+ + ADP + L-Glutamine  (cytosol)
   Genes: contig_36_20972_19707

3. acetyl-CoA:oxaloacetate C-acetyltransferase (thioester-hydrolysing), EC 2.3.3.16, 2.3.3.1, 4.1.3.7
   H2O + Oxaloacetate + Acetyl-CoA → H+ + CoA + Citrate  (cytosol)
   Genes: contig_25_128392_127007 or contig_36_69014_70672

4. glutamine synthetase, putative, EC 6.3.1.2
   NH3 + ATP + Undecaprenyl-diphospho-N-acetylmuramoyl-(N-acetylglucosamine)-L-alanyl-D-glutamyl-L-lysyl-D-alanyl-D-alanine → Phosphate + H+ + ADP + Undecaprenyl-diphospho-N-acetylmuramoyl-(N-acetylglucosamine)-L-alanyl-D-glutaminyl-L-lysyl-D-alanyl-D-alanine  (cytosol)
   Genes: contig_36_20972_19707

5. glutamine synthetase, putative, EC 6.3.1.2
   NH3 + ATP + Undecaprenyl-diphospho-N-acetylmuramoyl--N-acetylglucosamine-L-ala-D-glu-meso-2-6-diaminopimeloyl-D-ala-D-ala → Phosphate + H+ + ADP + Undecaprenyl-diphospho-N-acetylmuramoyl-(N-acetylglucosamine)-L-alanyl-D-glutaminyl-meso-2,6-diaminopimeloyl-D-alanyl-D-alanine  (cytosol)
   Genes: contig_36_20972_19707